One subsystem of Path2Models BMID000000141328, a genome-scale metabolic model of Bifidobacterium animalis subsp. lactis (strain Bl-04 / DGCC2908 / RB 4825 / SD5219): 9 reactions and 7 genes.
The model assigns no subsystems; reactions are grouped by the KEGG pathway of their KEGG reaction, so a group may be only a fragment of its pathway. Arrows are two-way because the pipeline did not curate directions.

1. sn-Glycerol-3-phosphate:NAD+ 2-oxidoreductase, EC 1.1.1.261, 1.1.1.8, 1.1.1.94
   H(+) + NADH(2-) + glycerone phosphate ⇌ sn-glycerol 3-phosphate(2-) + NAD(+)  (intracellular)
   Genes: Balac_0247

2. sn-Glycerol-3-phosphate:NADP+ 2-oxidoreductase, EC 1.1.1.261, 1.1.1.94
   H(+) + NADPH + glycerone phosphate ⇌ NADP(+) + sn-glycerol 3-phosphate(2-)  (intracellular)
   Genes: Balac_0247

3. CDP-diacylglycerol:sn-glycerol-3-phosphate 3-phosphatidyltransferase, EC 2.7.8.5
   H(+) + CMP + 3-(3-sn-phosphatidyl)-sn-glycerol 1-phosphate ⇌ a CDP-diacylglycerol + sn-glycerol 3-phosphate(2-)  (intracellular)
   Genes: Balac_0794 or Balac_0826 or Balac_1118

4. CTP:phosphatidate cytidyltransferase, EC 2.7.7.41
   H(+) + diphosphate(3-) + a CDP-diacylglycerol ⇌ H(+) + a 1,2-diacylglycerol-3-phosphate + CTP(3-)  (intracellular)
   Genes: Balac_0777

5. acyl-CoA:1-acyl-sn-glycerol-3-phosphate 2-O-acyltransferase, EC 2.3.1.51
   a 1,2-diacylglycerol-3-phosphate + CoA ⇌ 1-acyl-sn-glycerol 3-phosphate + acyl-CoA  (intracellular)
   Genes: Balac_1107

6. 1-Acyl-sn-glycero-3-phosphoethanolamine aldehydohydrolase, EC 3.1.1.5
   H2O + 1-acyl-sn-glycero-3-phosphoethanolamine ⇌ H(+) + sn-glycero-3-phosphoethanolamine zwitterion + fatty acid anion  (intracellular)
   Genes: Balac_0093

7. L-2-Lysophosphatidylethanolamine aldehydohydrolase, EC 3.1.1.5
   H2O + 2-acyl-sn-glycero-3-phosphoethanolamine ⇌ sn-glycero-3-phosphoethanolamine zwitterion + fatty acid anion  (intracellular)
   Genes: Balac_0093

8. R02744, EC 3.1.1.5
   H2O + 2-acylglycerophosphocholine ⇌ H(+) + L-alpha-glycerophosphocholine + fatty acid anion  (intracellular)
   Genes: Balac_0093

9. 1-Acyl-sn-glycero-3-phosphocholine acylhydrolase, EC 3.1.1.4, 3.1.1.5
   H2O + 1-acylglycerophosphocholine ⇌ L-alpha-glycerophosphocholine + fatty acid anion  (intracellular)
   Genes: Balac_0093

Genes: Balac_1107, Balac_0247, Balac_0093, Balac_0777, Balac_0794, Balac_0826, Balac_1118

Subsystem: Glycerophospholipid metabolism